# Inositol phosphate metabolism - Brevundimonas sp. M20
KEGG pathway breu00562
Organism: Brevundimonas sp. M20 (Prokaryotes > Bacteria > Alphaproteobacteria > Brevundimonas)
Projected from a reference pathway through KEGG orthologs, so not all of it need apply to this organism.
Only part of this genome's gene assignments is listed here.
Class: Metabolism > Carbohydrate metabolism

Reactions
3-Oxopropanoate => Acetyl-CoA. 3-Oxopropanoate + CoA + NAD+ <=> Acetyl-CoA + CO2 + NADH + H+ (R00705, EC 1.2.1.18, 1.2.1.27). Catalysed by malonate-semialdehyde dehydrogenase (acetylating) / methylmalonate-semialdehyde dehydrogenase: FKQ52_15565.
3-Oxopropanoate => Acetyl-CoA. 3-Oxopropanoate + CoA + NADP+ <=> Acetyl-CoA + CO2 + NADPH + H+ (R00706, EC 1.2.1.18). Catalysed by malonate-semialdehyde dehydrogenase (acetylating) / methylmalonate-semialdehyde dehydrogenase: FKQ52_15565.
